One subsystem of AGORA2 Staphylococcus epidermidis VCU117, a genome-scale metabolic model of Staphylococcus epidermidis VCU117, version 2.01: 6 reactions and 13 genes.

reaction | equation | compartment | EC | gene rule | PMID
2-Hydroxy-3-oxoadipate glyoxylate-lyase (carboxylating) | 2-Hydroxy-3-oxoadipate + CO2 <-> 2-Oxoglutarate + glyoxylate + H+ | cytosol | - | SEVCU117_RS08835 | -
glu-L[c]:ferredoxin oxidoreductase (transaminating) | Oxidized ferredoxin + 2 L-glutamate <-> 2-Oxoglutarate + Reduced ferredoxin + L-glutamine | cytosol | 1.4.7.1 | 904335.3.1041_5.peg | -
Glyoxylate Oxidase | glyoxylate + H2O + NAD+ -> 2 H+ + NADH + oxalate(2-) | cytosol | - | EQW00_RS04095 or WP_002456688.1 or SEVCU117_RS00230 or SEVCU117_RS01510 or EQW00_RS04705 or WP_002469543.1 | -
Glycolate dehydrogenase (NAD) | glyoxylate + H+ + NADH -> glycolate + NAD+ | cytosol | 1.1.1.26 | ((SEVCU117_RS10185 or SEVCU117_RS01735) and (SEVCU117_RS10185 or SEVCU117_RS01735)) or (SEVCU117_RS01735 or SEVCU117_RS10185) or WP_002477137.1 | -
Glycolate Dehydrogenase (NADP) | glyoxylate + H+ + NADPH -> glycolate + NADP+ | cytosol | 1.1.1.79 | (SEVCU117_RS01735 or SEVCU117_RS10185) and (SEVCU117_RS01735 or SEVCU117_RS10185) | -
Phosphoglycolate Phosphatase | 2-phosphonatoglycolate(3-) + H2O -> glycolate + phosphate | cytosol | 3.1.3.18 | SEVCU117_RS06895 or SEVCU117_RS08760 | -

Genes: SEVCU117_RS08835, 904335.3.1041_5.peg, EQW00_RS04095, WP_002456688.1, SEVCU117_RS00230, SEVCU117_RS01510, EQW00_RS04705, WP_002469543.1, SEVCU117_RS10185, SEVCU117_RS01735, WP_002477137.1, SEVCU117_RS06895, SEVCU117_RS08760

Subsystem: Glyoxylate and dicarboxylate metabolism